Thiamine metabolism in Homo sapiens
Subsystem of blankName (saracardoso/Metabolic_Models), a genome-scale metabolic model of Homo sapiens. It holds 6 reactions and 3 genes.

reaction | equation | compartment | EC | gene rule | PMID
MAR08744 | H2O + thiamin-PP -> H+ + Pi + thiamin-P | mitochondria | - | NTPCR | -
MAR04204 | ATP + thiamin -> AMP + H+ + thiamin-PP | cytosol | 2.7.6.2 | TPK1 | -
MAR04206 | ATP + thiamin-PP -> ADP + thiamin-PPP | cytosol | 2.7.6.2 | TPK1 | -
MAR04207 | H2O + thiamin-PPP -> H+ + Pi + thiamin-PP | cytosol | 3.6.1.28 | THTPA | -
MAR04208 | H2O + thiamin-PP -> H+ + Pi + thiamin-P | cytosol | 3.6.1.15 | NTPCR | -
MAR08748 | H2O + thiamin-P -> Pi + thiamin | cytosol | - | - | -

Genes: TPK1, THTPA, NTPCR